Taurine and hypotaurine metabolism in Microcystis aeruginosa PCC 7941
Subsystem of Microcystis_aeruginosa_PCC_7941_net_KBase_model (jackmeersman/ComputationalBiologyResearch), a genome-scale metabolic model of Microcystis aeruginosa PCC 7941. It holds 3 reactions and 3 genes.
The model file names no subsystems; reactions are grouped by the subsystem or pathway that their identifiers have in BiGG, VMH, KEGG or MetaCyc, so a group may be only a fragment of its pathway.

1. ATP:acetate phosphotransferase (rxn00225_c0), EC 2.7.2.1, 2.7.2.15
   ATP + Acetate ⇌ ADP + Acetylphosphate  (cytosol_0)
   Genes: kb|g.26112.CDS.4952

2. acetyl CoA phosphate acetyltransferase (rxn00173_c0), EC 2.3.1.8
   Phosphate + Acetyl-CoA ⇌ CoA + Acetylphosphate  (cytosol_0)
   Genes: kb|g.26112.CDS.3718

3. L-arginine:taurine amidinotransferase (rxn14301_c0), EC 2.1.4.1
   L-Arginine + Taurine ⇌ Ornithine + Taurocyamine  (cytosol_0)
   Genes: kb|g.26112.CDS.1890